fatty acid biosynthesis initiation (type I) in an organism or community that the file does not name
Subsystem of gapseq_com (YunliEricHsieh/IMIC), a genome-scale metabolic model of an organism or community that the file does not name. It holds 46 reactions and 61 genes.
The model file names no subsystems; reactions are grouped by the subsystem or pathway that their identifiers have in BiGG, VMH, KEGG or MetaCyc, so a group may be only a fragment of its pathway.

1. Acetyl-CoA:carbon-dioxide ligase (ADP-forming)
   Acetyl-CoA-c0 + ATP-c0 + H2CO3-c0 => H+-c0 + Malonyl-CoA-c0 + ADP-c0 + Phosphate-c0  (c 8)
   Genes: HLX50_07235 or HLX50_15100 or HLX50_22625

2. Malonyl-CoA:[acyl-carrier-protein] S-malonyltransferase
   Malonyl-CoA-c0 + ACP-c0 => CoA-c0 + Malonyl-acyl-carrierprotein--c0  (c 8)
   Genes: HLX50_00395 or HLX50_01030 or HLX50_04295 or HLX50_06750 or HLX50_06925 or HLX50_09565 or HLX50_18995 or HLX50_22855 or HLX50_21260

3. acetyl-CoA:[acyl-carrier-protein] S-acetyltransferase
   CoA-c0 + Acetyl-ACP-c0 => Acetyl-CoA-c0 + ACP-c0  (c 8)
   Genes: HLX50_11315

4. acetyl-CoA:[acyl-carrier-protein] S-acetyltransferase
   Acetyl-CoA-c0 + ACP-c0 => CoA-c0 + Acetyl-ACP-c0  (c 8)
   Genes: HLX50_02960 or HLX50_10990

5. Acyl-[acyl-carrier-protein]:malonyl-[acyl-carrier-protein] C-acyltransferase (decarboxylating)
   H+-c0 + Acetyl-ACP-c0 + Malonyl-acyl-carrierprotein--c0 => CO2-c0 + Acetoacetyl-ACP-c0 + ACP-c0  (c 8)
   Genes: HLX50_12750

6. (3R)-3-Hydroxybutanoyl-[acyl-carrier protein]:NADP+ oxidoreductase
   H+-c0 + NADPH-c0 + Acetoacetyl-ACP-c0 => NADP-c0 + (R)-3-Hydroxybutanoyl-[acyl-carrier protein]-c0  (c 8)
   Genes: HLX50_07335 or HLX50_19340 or HLX50_21430 or HLX50_21555

7. (3R)-3-Hydroxypalmitoyl-[acyl-carrier-protein]:NADP+ oxidoreductase
   NADP-c0 + R-3-hydroxypalmitoyl-acyl-carrierprotein--c0 => H+-c0 + NADPH-c0 + 3-oxohexadecanoyl-acp-c0  (c 8)
   Genes: HLX50_12750 or HLX50_12775

8. Butyryl-[acyl-carrier protein]:malonyl-CoA C-acyltransferase(decarboxylating, oxoacyl- and enoyl-reducing)
   H+-c0 + NADH-c0 + But-2-enoyl-[acyl-carrier protein]-c0 => Butyryl-ACP-c0 + NAD-c0  (c 8)
   Genes: HLX50_01035 or HLX50_03260 or HLX50_03455 or HLX50_14990 or HLX50_20295 or HLX50_22670 or HLX50_09545 or HLX50_10095 or HLX50_22520

9. butyryl-[acyl-carrier protein]:malonyl-[acyl-carrier-protein] C-acyltransferase (decarboxylating)
   H+-c0 + Butyryl-ACP-c0 + Malonyl-acyl-carrierprotein--c0 => CO2-c0 + 3-Oxohexanoyl-[acp]-c0 + ACP-c0  (c 8)
   Genes: HLX50_02670

10. (3R)-3-Hydroxyhexanoyl-[acyl-carrier-protein]:NADP+ oxidoreductase
   H+-c0 + NADPH-c0 + 3-Oxohexanoyl-[acp]-c0 => NADP-c0 + D-3-Hydroxyhexanoyl-[acp]-c0  (c 8)
   Genes: HLX50_02800 or HLX50_04975 or HLX50_07435 or HLX50_10565 or HLX50_15330 or HLX50_19340 or HLX50_21555

11. (3R)-3-Hydroxyhexanoyl-[acyl-carrier-protein]:NADP+ oxidoreductase
   NADP-c0 + D-3-Hydroxyhexanoyl-[acp]-c0 => H+-c0 + NADPH-c0 + 3-Oxohexanoyl-[acp]-c0  (c 8)
   Genes: HLX50_02800 or HLX50_12750

12. Tetradecanoyl-[acyl-carrier protein]:malonyl-CoA C-acyltransferase(decarboxylating, oxoacyl- and enoyl-reducing)
   H+-c0 + NADH-c0 + (2E)-Tetradecenoyl-[acp]-c0 => Myristoyl-ACP-c0 + NAD-c0  (c 8)
   Genes: HLX50_01035 or HLX50_03260 or HLX50_03455 or HLX50_14990 or HLX50_20295 or HLX50_22670 or HLX50_04290

13. Tetradecanoyl-[acyl-carrier protein]:malonyl-[acyl-carrier-protein] C-acyltransferase (decarboxylating)
   H+-c0 + Myristoyl-ACP-c0 + Malonyl-acyl-carrierprotein--c0 => CO2-c0 + 3-oxohexadecanoyl-acp-c0 + ACP-c0  (c 8)
   Genes: HLX50_07335 or HLX50_19340 or HLX50_21430 or HLX50_21555

14. (3R)-3-Hydroxypalmitoyl-[acyl-carrier-protein]:NADP+ oxidoreductase
   H+-c0 + NADPH-c0 + 3-oxohexadecanoyl-acp-c0 => NADP-c0 + R-3-hydroxypalmitoyl-acyl-carrierprotein--c0  (c 8)
   Genes: HLX50_04295

15. (3R)-3-Hydroxybutanoyl-[acyl-carrier protein]:NADP+ oxidoreductase
   NADP-c0 + (R)-3-Hydroxybutanoyl-[acyl-carrier protein]-c0 => H+-c0 + NADPH-c0 + Acetoacetyl-ACP-c0  (c 8)
   Genes: HLX50_00170 or HLX50_05900 or HLX50_07305

16. Dodecanoyl-[acyl-carrier protein]:malonyl-CoA C-acyltransferase(decarboxylating, oxoacyl- and enoyl-reducing)
   H+-c0 + NADH-c0 + (2E)-Dodecenoyl-[acp]-c0 => Dodecanoyl-ACP-c0 + NAD-c0  (c 8)
   Genes: HLX50_01035 or HLX50_03260 or HLX50_03455 or HLX50_14990 or HLX50_20295 or HLX50_22670 or HLX50_04290

17. dodecanoyl-[acyl-carrier-protein]:malonyl-[acyl-carrier-protein] C-acyltransferase (decarboxylating)
   H+-c0 + Dodecanoyl-ACP-c0 + Malonyl-acyl-carrierprotein--c0 => CO2-c0 + 3-oxotetradecanoyl-acp-c0 + ACP-c0  (c 8)
   Genes: HLX50_12750

18. (3R)-3-Hydroxytetradecanoyl-[acyl-carrier-protein]:NADP+ oxidoreductase
   H+-c0 + NADPH-c0 + 3-oxotetradecanoyl-acp-c0 => NADP-c0 + (R)-3-Hydroxytetradecanoyl-[acyl-carrier-protein]-c0  (c 8)
   Genes: HLX50_12750

19. (3R)-3-Hydroxydodecanoyl-[acyl-carrier-protein]:NADP+ oxidoreductase
   NADP-c0 + D-3-Hydroxydodecanoyl-[acp]-c0 => H+-c0 + NADPH-c0 + 3-oxododecanoyl-acp-c0  (c 8)
   Genes: HLX50_00170 or HLX50_07305

20. Octanoyl-[acyl-carrier protein]:malonyl-CoA C-acyltransferase(decarboxylating, oxoacyl- and enoyl-reducing)
   H+-c0 + NADH-c0 + (2E)-Octenoyl-[acp]-c0 => Octanoyl-ACP-c0 + NAD-c0  (c 8)
   Genes: HLX50_04290

21. Octanoyl-[acyl-carrier protein]:malonyl-[acyl-carrier-protein] C-acyltransferase (decarboxylating)
   H+-c0 + Octanoyl-ACP-c0 + Malonyl-acyl-carrierprotein--c0 => CO2-c0 + 3-oxodecanoyl-acp-c0 + ACP-c0  (c 8)
   Genes: HLX50_22460

22. (3R)-3-Hydroxydecanoyl-[acyl-carrier-protein]:NADP+ oxidoreductase
   H+-c0 + NADPH-c0 + 3-oxodecanoyl-acp-c0 => NADP-c0 + (R)-3-Hydroxydecanoyl-[acyl-carrier protein]-c0  (c 8)
   Genes: HLX50_04960

23. (3R)-3-Hydroxyoctanoyl-[acyl-carrier-protein]:NADP+ oxidoreductase
   NADP-c0 + (R)-3-Hydroxyoctanoyl-[acyl-carrier protein]-c0 => H+-c0 + NADPH-c0 + 3-oxooctanoyl-acp-c0  (c 8)
   Genes: HLX50_07305

24. Hexanoyl-[acyl-carrier protein]:malonyl-CoA C-acyltransferase(decarboxylating, oxoacyl- and enoyl-reducing)
   H+-c0 + NADH-c0 + (2E)-Hexenoyl-[acp]-c0 => Hexanoyl-ACP-c0 + NAD-c0  (c 8)
   Genes: HLX50_01035 or HLX50_03260 or HLX50_03455 or HLX50_14990 or HLX50_20295 or HLX50_22670 or HLX50_04290

25. hexanoyl-[acyl-carrier protein]:malonyl-[acyl-carrier-protein] C-acyltransferase (decarboxylating)
   H+-c0 + Hexanoyl-ACP-c0 + Malonyl-acyl-carrierprotein--c0 => CO2-c0 + 3-oxooctanoyl-acp-c0 + ACP-c0  (c 8)
   Genes: HLX50_02960 or HLX50_04960 or HLX50_10990

26. (3R)-3-Hydroxyoctanoyl-[acyl-carrier-protein]:NADP+ oxidoreductase
   H+-c0 + NADPH-c0 + 3-oxooctanoyl-acp-c0 => NADP-c0 + (R)-3-Hydroxyoctanoyl-[acyl-carrier protein]-c0  (c 8)
   Genes: HLX50_12750 or HLX50_12775

27. (3R)-3-Hydroxytetradecanoyl-[acyl-carrier-protein]:NADP+ oxidoreductase
   NADP-c0 + (R)-3-Hydroxytetradecanoyl-[acyl-carrier-protein]-c0 => H+-c0 + NADPH-c0 + 3-oxotetradecanoyl-acp-c0  (c 8)
   Genes: HLX50_07305 or HLX50_07905 or HLX50_08245 or HLX50_10855 or HLX50_19610 or HLX50_20985 or HLX50_21260 or HLX50_22825

28. Decanoyl-[acyl-carrier protein]:malonyl-CoA C-acyltransferase(decarboxylating, oxoacyl- and enoyl-reducing)
   H+-c0 + NADH-c0 + (2E)-Decenoyl-[acp]-c0 => Decanoyl-ACP-c0 + NAD-c0  (c 8)
   Genes: HLX50_01035 or HLX50_03260 or HLX50_03455 or HLX50_14990 or HLX50_20295 or HLX50_22670 or HLX50_04290

29. Decanoyl-[acyl-carrier protein]:malonyl-[acyl-carrier-protein] C-acyltransferase (decarboxylating)
   H+-c0 + Decanoyl-ACP-c0 + Malonyl-acyl-carrierprotein--c0 => CO2-c0 + 3-oxododecanoyl-acp-c0 + ACP-c0  (c 8)
   Genes: HLX50_12750 or HLX50_12775

30. (3R)-3-Hydroxydodecanoyl-[acyl-carrier-protein]:NADP+ oxidoreductase
   H+-c0 + NADPH-c0 + 3-oxododecanoyl-acp-c0 => NADP-c0 + D-3-Hydroxydodecanoyl-[acp]-c0  (c 8)
   Genes: HLX50_02965

31. Hexadecanoyl-[acyl-carrier protein]:malonyl-CoA C-acyltransferase(decarboxylating, oxoacyl- and enoyl-reducing)
   H+-c0 + NADH-c0 + (2E)-Hexadecenoyl-[acp]-c0 => hexadecanoyl-acp-c0 + NAD-c0  (c 8)
   Genes: HLX50_01035 or HLX50_03260 or HLX50_03455 or HLX50_14990 or HLX50_20295 or HLX50_22670 or HLX50_04290

32. Tetradecanoyl-[acyl-carrier protein]:malonyl-CoA C-acyltransferase(decarboxylating, oxoacyl- and enoyl-reducing and thioester-hydrolysing)
   H+-c0 + NADPH-c0 + (2E)-Tetradecenoyl-[acp]-c0 => NADP-c0 + Myristoyl-ACP-c0  (c 8)
   Genes: HLX50_12750

33. Octanoyl-[acyl-carrier protein]:malonyl-CoA C-acyltransferase(decarboxylating, oxoacyl- and enoyl-reducing and thioester-hydrolysing)
   H+-c0 + NADPH-c0 + (2E)-Octenoyl-[acp]-c0 => NADP-c0 + Octanoyl-ACP-c0  (c 8)
   Genes: HLX50_10025 or HLX50_10990 or HLX50_11235 or HLX50_18875 or HLX50_19980 or HLX50_21705

34. Hexadecanoyl-[acyl-carrier protein:malonyl-CoA C-acyltransferase(decarboxylating, oxoacyl- and enoyl-reducing and thioester-hydrolysing)
   H+-c0 + (2E)-Hexadecenoyl-[acp]-c0 + NADPH-c0 => NADP-c0 + hexadecanoyl-acp-c0  (c 8)

35. Dodecanoyl-[acyl-carrier protein]: malonyl-CoA C-acyltransferase(decarboxylating, oxoacyl- and enoyl-reducing and thioester-hydrolysing)
   H+-c0 + NADPH-c0 + (2E)-Dodecenoyl-[acp]-c0 => NADP-c0 + Dodecanoyl-ACP-c0  (c 8)
   Genes: HLX50_07335 or HLX50_12670 or HLX50_21430

36. Decanoyl-[acyl-carrier protein]:malonyl-CoA C-acyltransferase(decarboxylating, oxoacyl- and enoyl-reducing and thioester-hydrolysing)
   H+-c0 + NADPH-c0 + (2E)-Decenoyl-[acp]-c0 => NADP-c0 + Decanoyl-ACP-c0  (c 8)
   Genes: HLX50_06925 or HLX50_08245 or HLX50_09565

37. Hexanoyl-[acyl-carrier protein]:oxoacyl- and enoyl-reducing and thioester-hydrolysing)
   H+-c0 + NADPH-c0 + (2E)-Hexenoyl-[acp]-c0 => NADP-c0 + Hexanoyl-ACP-c0  (c 8)
   Genes: HLX50_12750

38. (3R)-3-Hydroxybutanoyl-[acyl-carrier-protein] hydro-lyase
   (R)-3-Hydroxyoctanoyl-[acyl-carrier protein]-c0 => H2O-c0 + (2E)-Octenoyl-[acp]-c0  (c 8)
   Genes: HLX50_07335

39. (3R)-3-Hydroxybutanoyl-[acyl-carrier-protein] hydro-lyase
   H2O-c0 + (2E)-Hexenoyl-[acp]-c0 => D-3-Hydroxyhexanoyl-[acp]-c0  (c 8)
   Genes: HLX50_12750

40. (3R)-3-Hydroxybutanoyl-[acyl-carrier-protein] hydro-lyase
   D-3-Hydroxyhexanoyl-[acp]-c0 => H2O-c0 + (2E)-Hexenoyl-[acp]-c0  (c 8)
   Genes: HLX50_01035 or HLX50_03260 or HLX50_03455 or HLX50_14990 or HLX50_20295 or HLX50_22670 or HLX50_10110

41. (3R)-3-Hydroxypalmitoyl-[acyl-carrier-protein] hydro-lyase
   (2E)-Hexadecenoyl-[acp]-c0 + H2O-c0 => R-3-hydroxypalmitoyl-acyl-carrierprotein--c0  (c 8)
   Genes: HLX50_23170

42. (3R)-3-Hydroxypalmitoyl-[acyl-carrier-protein] hydro-lyase
   R-3-hydroxypalmitoyl-acyl-carrierprotein--c0 => (2E)-Hexadecenoyl-[acp]-c0 + H2O-c0  (c 8)
   Genes: HLX50_21500

43. (3R)-3-Hydroxybutanoyl-[acyl-carrier-protein] hydro-lyase
   H2O-c0 + (2E)-Decenoyl-[acp]-c0 => (R)-3-Hydroxydecanoyl-[acyl-carrier protein]-c0  (c 8)
   Genes: HLX50_19340

44. (3R)-3-Hydroxybutanoyl-[acyl-carrier-protein] hydro-lyase
   (R)-3-Hydroxydecanoyl-[acyl-carrier protein]-c0 => H2O-c0 + (2E)-Decenoyl-[acp]-c0  (c 8)
   Genes: HLX50_04980 or HLX50_15330 or HLX50_16180

45. (3R)-3-Hydroxypalmitoyl-[acyl-carrier-protein] hydro-lyase
   H2O-c0 + (2E)-Tetradecenoyl-[acp]-c0 => (R)-3-Hydroxytetradecanoyl-[acyl-carrier-protein]-c0  (c 8)
   Genes: HLX50_02960 or HLX50_11120

46. (3R)-3-Hydroxypalmitoyl-[acyl-carrier-protein] hydro-lyase
   (R)-3-Hydroxytetradecanoyl-[acyl-carrier-protein]-c0 => H2O-c0 + (2E)-Tetradecenoyl-[acp]-c0  (c 8)
   Genes: HLX50_04960 or HLX50_04980